A KEGG organism pathway
Organism: Brucella intermedia (Prokaryotes > Bacteria > Alphaproteobacteria > Brucella) (part 3 of 3)
Projected from a reference pathway through KEGG orthologs, so not all of it need apply to this organism.

[Further reactions]
  L-Glutamate 5-semialdehyde <=> L-Glutamyl 5-phosphate. L-Glutamate 5-semialdehyde + Orthophosphate + NADP+ <=> L-Glutamyl 5-phosphate + NADPH + H+ (R03313, EC 1.2.1.41). Catalysed by glutamate-5-semialdehyde dehydrogenase: IAR37_00890.
  N-Acetyl-L-glutamate 5-semialdehyde <=> N-Acetyl-L-glutamate 5-phosphate. N-Acetyl-L-glutamate 5-semialdehyde + Orthophosphate + NADP+ <=> N-Acetyl-L-glutamate 5-phosphate + NADPH + H+ (R03443, EC 1.2.1.38). Catalysed by N-acetyl-gamma-glutamyl-phosphate reductase: argC (IAR37_07075).
  L-Ornithine <=> Putrescine. L-Ornithine <=> Putrescine + CO2 (R00670, EC 4.1.1.17). Catalysed by ornithine decarboxylase: IAR37_14710.
  L-Ornithine <=> L-Proline. L-Ornithine <=> L-Proline + Ammonia (R00671, EC 4.3.1.12). Catalysed by ornithine cyclodeaminase: IAR37_12075.
  sn-Glycerol 3-phosphate <=> Glycerone phosphate. sn-Glycerol 3-phosphate + NAD+ <=> Glycerone phosphate + NADH + H+ (R00842, EC 1.1.1.94). Catalysed by glycerol-3-phosphate dehydrogenase (NAD(P)+): IAR37_01335.
  sn-Glycerol 3-phosphate <=> Glycerone phosphate. sn-Glycerol 3-phosphate + NADP+ <=> Glycerone phosphate + NADPH + H+ (R00844, EC 1.1.1.94). Catalysed by glycerol-3-phosphate dehydrogenase (NAD(P)+): IAR37_01335.
  sn-Glycerol 3-phosphate <=> Glycerone phosphate. sn-Glycerol 3-phosphate + FAD <=> Glycerone phosphate + FADH2 (R00848, EC 1.1.5.3). Catalysed by glycerol-3-phosphate dehydrogenase: glpD (IAR37_04075), IAR37_20530.
  sn-Glycerol 3-phosphate <=> 1-Acyl-sn-glycerol 3-phosphate. Acyl phosphate + sn-Glycerol 3-phosphate <=> 1-Acyl-sn-glycerol 3-phosphate + Orthophosphate (R12241, EC 2.3.1.275). Catalysed by acyl phosphate:glycerol-3-phosphate acyltransferase: plsY (IAR37_17925).
  D-Ribulose 5-phosphate <=> D-Xylulose 5-phosphate (R01529, EC 5.1.3.1). Catalysed by ribulose-phosphate 3-epimerase: IAR37_07660.
  2-Polyprenyl-6-methoxyphenol <=> 2-Polyprenyl-6-methoxy-1,4-benzoquinone. 2-Polyprenyl-6-methoxyphenol + Oxygen <=> 2-Polyprenyl-6-methoxy-1,4-benzoquinone + H2O (R08773, EC 1.14.13.-). Catalysed by 2-octaprenyl-6-methoxyphenol hydroxylase: IAR37_01415, IAR37_18095.
  2-Polyprenyl-6-methoxy-1,4-benzoquinone <=> 2-Polyprenyl-3-methyl-6-methoxy-1,4-benzoquinone. 2-Polyprenyl-6-methoxy-1,4-benzoquinone + S-Adenosyl-L-methionine <=> 2-Polyprenyl-3-methyl-6-methoxy-1,4-benzoquinone + S-Adenosyl-L-homocysteine (R08774). Catalysed by demethylmenaquinone methyltransferase / 2-methoxy-6-polyprenyl-1,4-benzoquinol methylase: ubiE.
  D-Fructose 1,6-bisphosphate <=> Glycerone phosphate + D-Glyceraldehyde 3-phosphate (R01068, EC 4.1.2.13). Catalysed by fructose-bisphosphate aldolase, class I: IAR37_00320; fructose-bisphosphate aldolase, class II: IAR37_20610.
  D-Glyceraldehyde 3-phosphate <=> Glycerone phosphate (R01015, EC 5.3.1.1). Catalysed by triosephosphate isomerase (TIM): IAR37_09565.
  D-Glyceraldehyde 3-phosphate <=> 3-Phospho-D-glyceroyl phosphate. D-Glyceraldehyde 3-phosphate + Orthophosphate + NAD+ <=> 3-Phospho-D-glyceroyl phosphate + NADH + H+ (R01061, EC 1.2.1.12). Catalysed by glyceraldehyde 3-phosphate dehydrogenase (phosphorylating): gap (IAR37_00300).
  D-Glyceraldehyde 3-phosphate + D-Fructose 6-phosphate <=> D-Erythrose 4-phosphate + D-Xylulose 5-phosphate. D-Fructose 6-phosphate + D-Glyceraldehyde 3-phosphate <=> D-Erythrose 4-phosphate + D-Xylulose 5-phosphate (R01067, EC 2.2.1.1). Catalysed by transketolase: tkt (IAR37_00295), tkt (IAR37_20620).
  D-Glyceraldehyde 3-phosphate + Sedoheptulose 7-phosphate <=> D-Xylulose 5-phosphate + D-Ribose 5-phosphate. Sedoheptulose 7-phosphate + D-Glyceraldehyde 3-phosphate <=> D-Ribose 5-phosphate + D-Xylulose 5-phosphate (R01641, EC 2.2.1.1). Catalysed by transketolase: tkt.
  D-Ribose 5-phosphate <=> 5-Phospho-alpha-D-ribose 1-diphosphate. ATP + D-Ribose 5-phosphate <=> AMP + 5-Phospho-alpha-D-ribose 1-diphosphate (R01049, EC 2.7.6.1). Catalysed by ribose-phosphate pyrophosphokinase: IAR37_11540.
  D-Ribose 5-phosphate <=> D-Ribulose 5-phosphate (R01056, EC 5.3.1.6). Catalysed by ribose 5-phosphate isomerase A: rpiA (IAR37_09355); ribose 5-phosphate isomerase B: rpiB (IAR37_21405).
  D-Glyceraldehyde 3-phosphate + Sedoheptulose 7-phosphate <=> D-Erythrose 4-phosphate + D-Fructose 6-phosphate. Sedoheptulose 7-phosphate + D-Glyceraldehyde 3-phosphate <=> D-Erythrose 4-phosphate + D-Fructose 6-phosphate (R08575, EC 2.2.1.2). Catalysed by transaldolase: fsa (IAR37_00660).
  D-Fructose 6-phosphate <=> D-Fructose 1,6-bisphosphate. D-Fructose 1,6-bisphosphate + H2O <=> D-Fructose 6-phosphate + Orthophosphate (R00762, EC 3.1.3.11). Catalysed by fructose-1,6-bisphosphatase I: IAR37_20615; fructose-1,6-bisphosphatase II / sedoheptulose-1,7-bisphosphatase: glpX (IAR37_10220).
  2-Oxoadipate <=> Glutaryl-CoA. 2-Oxoadipate + CoA + NAD+ <=> Glutaryl-CoA + CO2 + NADH + H+ (R01933, EC 1.2.1.-). Catalysed by dihydrolipoyl dehydrogenase: IAR37_01510, lpdA; 2-oxoglutarate dehydrogenase E2 component (dihydrolipoamide succinyltransferase): odhB.
  Glutaryl-CoA <=> Crotonoyl-CoA. Glutaryl-CoA + Electron-transferring flavoprotein <=> Crotonoyl-CoA + Reduced electron-transferring flavoprotein + CO2 (R02488, EC 1.3.8.6). Catalysed by glutaryl-CoA dehydrogenase: IAR37_08995.
  Indole <=> L-Tryptophan. L-Serine + Indole <=> L-Tryptophan + H2O (R00674, EC 4.2.1.20). Catalysed by tryptophan synthase alpha chain: IAR37_02205; tryptophan synthase beta chain: trpB.
  L-Arginine <=> Urea + L-Ornithine. L-Arginine + H2O <=> L-Ornithine + Urea (R00551, EC 3.5.3.1). Catalysed by arginase: rocF (IAR37_12080).
  Agmatine <=> Putrescine. Agmatine + H2O <=> Putrescine + Urea (R01157, EC 3.5.3.11). Catalysed by agmatinase: speB (IAR37_07080).
  Propanoyl-CoA <=> (S)-Methylmalonyl-CoA. ATP + Propanoyl-CoA + HCO3- <=> ADP + Orthophosphate + (S)-Methylmalonyl-CoA (R01859, EC 6.4.1.3). Catalysed by propionyl-CoA carboxylase alpha subunit: IAR37_09800; propionyl-CoA carboxylase beta subunit: IAR37_09795.
  Prephenate <=> 3-(4-Hydroxyphenyl)pyruvate. Prephenate + NAD+ <=> 3-(4-Hydroxyphenyl)pyruvate + CO2 + NADH + H+ (R01728, EC 1.3.1.12). Catalysed by cyclohexadieny/prephenate dehydrogenase: IAR37_01240.
  Isocitrate <=> Oxalosuccinate. Isocitrate + NADP+ <=> Oxalosuccinate + NADPH + H+ (R01899, EC 1.1.1.42). Catalysed by isocitrate dehydrogenase: IAR37_09850.
  Oxalosuccinate <=> 2-Oxoglutarate. Oxalosuccinate <=> 2-Oxoglutarate + CO2 (R00268, EC 1.1.1.42). Catalysed by isocitrate dehydrogenase: IAR37_09850.
  (S)-Malate <=> Fumarate. (S)-Malate <=> Fumarate + H2O (R01082, EC 4.2.1.2). Catalysed by fumarate hydratase, class I: IAR37_08205; fumarate hydratase, class II: fumC (IAR37_20080).
  D-Glucose 1-phosphate <=> alpha-D-Glucose 6-phosphate (R00959, EC 5.4.2.2). Catalysed by phosphoglucomutase: IAR37_03005.
  alpha-D-Glucose 6-phosphate <=> beta-D-Glucose 6-phosphate (R02739, EC 5.3.1.9). Catalysed by glucose-6-phosphate isomerase: pgi (IAR37_04525).
  beta-D-Glucose 6-phosphate <=> D-Glucono-1,5-lactone 6-phosphate. beta-D-Glucose 6-phosphate + NADP+ <=> D-Glucono-1,5-lactone 6-phosphate + NADPH + H+ (R02736, EC 1.1.1.363, 1.1.1.49). Catalysed by glucose-6-phosphate 1-dehydrogenase: zwf (IAR37_16085).
  D-Glucono-1,5-lactone 6-phosphate <=> 6-Phospho-D-gluconate. D-Glucono-1,5-lactone 6-phosphate + H2O <=> 6-Phospho-D-gluconate (R02035, EC 3.1.1.31). Catalysed by 6-phosphogluconolactonase: pgl (IAR37_16080).
  6-Phospho-D-gluconate <=> D-Ribulose 5-phosphate. 6-Phospho-D-gluconate + NADP+ <=> D-Ribulose 5-phosphate + CO2 + NADPH + H+ (R01528, EC 1.1.1.44). Catalysed by 6-phosphogluconate dehydrogenase: gndA (IAR37_14770).
  6-Phospho-D-gluconate <=> D-Ribulose 5-phosphate. 6-Phospho-D-gluconate + NAD+ <=> D-Ribulose 5-phosphate + CO2 + NADH + H+ (R10221, EC 1.1.1.343). Catalysed by 6-phosphogluconate dehydrogenase: gndA.
  beta-D-Glucose 6-phosphate <=> D-Glucono-1,5-lactone 6-phosphate. beta-D-Glucose 6-phosphate + NAD+ <=> D-Glucono-1,5-lactone 6-phosphate + NADH + H+ (R10907, EC 1.1.1.363). Catalysed by glucose-6-phosphate 1-dehydrogenase: zwf.
  alpha-D-Glucose 6-phosphate <=> beta-D-Fructose 6-phosphate (R02740, EC 5.3.1.9). Catalysed by glucose-6-phosphate isomerase: pgi.
  alpha-D-Glucose 6-phosphate <=> D-Fructose 6-phosphate (R13199, EC 5.3.1.9). Catalysed by glucose-6-phosphate isomerase: pgi.
  D-Glucose 1-phosphate <=> D-Glucose 6-phosphate (R08639, EC 5.4.2.2). Catalysed by phosphoglucomutase: IAR37_03005.
  D-Glucose 6-phosphate <=> D-Glucose. ATP + D-Glucose <=> ADP + D-Glucose 6-phosphate (R00299, EC 2.7.1.2). Catalysed by glucokinase: IAR37_12755.
  D-Glucono-1,5-lactone <=> D-Gluconic acid. D-Glucono-1,5-lactone + H2O <=> D-Gluconic acid (R01519, EC 3.1.1.17). Catalysed by gluconolactonase: IAR37_16760.
  D-Gluconic acid <=> 6-Phospho-D-gluconate. ATP + D-Gluconic acid <=> ADP + 6-Phospho-D-gluconate (R01737, EC 2.7.1.12). Catalysed by gluconokinase: IAR37_17530.
  D-Glucose <=> D-Glucono-1,5-lactone. D-Glucose + Ubiquinone <=> D-Glucono-1,5-lactone + Ubiquinol (R06620, EC 1.1.5.2). Catalysed by quinoprotein glucose dehydrogenase: IAR37_04205.
  D-Glucose 6-phosphate <=> D-Fructose 6-phosphate (R00771, EC 5.3.1.9). Catalysed by glucose-6-phosphate isomerase: pgi.
  1D-myo-Inositol 3-phosphate <=> myo-Inositol. 1D-myo-Inositol 3-phosphate + H2O <=> myo-Inositol + Orthophosphate (R01187, EC 3.1.3.25). Catalysed by myo-inositol-1(or 4)-monophosphatase: IAR37_00220, IAR37_17095, IAR37_19975.
  myo-Inositol <=> 2,4,6/3,5-Pentahydroxycyclohexanone. myo-Inositol + NAD+ <=> 2,4,6/3,5-Pentahydroxycyclohexanone + NADH + H+ (R01183, EC 1.1.1.18). Catalysed by myo-inositol 2-dehydrogenase / D-chiro-inositol 1-dehydrogenase: iolG (IAR37_17130).
  L-Homoserine <=> O-Succinyl-L-homoserine. Succinyl-CoA + L-Homoserine <=> CoA + O-Succinyl-L-homoserine (R01777, EC 2.3.1.46). Catalysed by homoserine O-succinyltransferase/O-acetyltransferase: IAR37_18800.
  Succinate <=> Succinyl-CoA. ATP + Succinate + CoA <=> ADP + Orthophosphate + Succinyl-CoA (R00405, EC 6.2.1.5). Catalysed by succinyl-CoA synthetase alpha subunit: sucD (IAR37_01540); succinyl-CoA synthetase beta subunit: sucC (IAR37_01545).
  Succinate <=> Fumarate. Quinone + Succinate <=> Hydroquinone + Fumarate (R02164, EC 1.3.5.1). Catalysed by succinate dehydrogenase flavoprotein subunit: IAR37_01435; succinate dehydrogenase iron-sulfur subunit: IAR37_01430; succinate dehydrogenase cytochrome b subunit: sdhC (IAR37_01445); succinate dehydrogenase membrane anchor subunit: sdhD (IAR37_01440).
  Succinate <=> Succinyl-CoA. Succinyl-CoA + Acetate <=> Acetyl-CoA + Succinate (R10343, EC 2.8.3.18). Catalysed by succinyl-CoA:acetate CoA-transferase: IAR37_09085.
  L-Threonine <=> Glycine. L-Threonine <=> Glycine + Acetaldehyde (R00751, EC 4.1.2.48). Catalysed by threonine aldolase: IAR37_14535.
  L-Threonine <=> 2-Oxobutanoate. L-Threonine <=> 2-Oxobutanoate + Ammonia (R00996, EC 4.3.1.19). Catalysed by threonine dehydratase: ilvA, eutB.
  Fe-coproporphyrin III <=> Coproporphyrin III. Fe-coproporphyrin III + 2 H+ <=> Coproporphyrin III + Fe2+ (R11329, EC 4.99.1.9). Catalysed by protoporphyrin/coproporphyrin ferrochelatase: IAR37_14605.
  Aminofructose 6-phosphate <=> Iminoerythrose 4-phosphate. Aminofructose 6-phosphate + D-Ribose 5-phosphate <=> Iminoerythrose 4-phosphate + Sedoheptulose 7-phosphate (R06590, EC 2.2.1.1). Catalysed by transketolase: tkt.
  AMP <=> ADP. ATP + AMP <=> 2 ADP (R00127, EC 2.7.4.3). Catalysed by adenylate kinase: IAR37_09925.
  IMP <=> 1-(5'-Phosphoribosyl)-5-formamido-4-imidazolecarboxamide. IMP + H2O <=> 1-(5'-Phosphoribosyl)-5-formamido-4-imidazolecarboxamide (R01127, EC 3.5.4.10). Catalysed by phosphoribosylaminoimidazolecarboxamide formyltransferase / IMP cyclohydrolase: purH (IAR37_00720).
  IMP <=> Xanthosine 5'-phosphate. IMP + NAD+ + H2O <=> Xanthosine 5'-phosphate + NADH + H+ (R01130, EC 1.1.1.205). Catalysed by IMP dehydrogenase: guaB (IAR37_19935).
  Xanthosine 5'-phosphate <=> Xanthine. Xanthosine 5'-phosphate + Diphosphate <=> Xanthine + 5-Phospho-alpha-D-ribose 1-diphosphate (R02142, EC 2.4.2.22, 2.4.2.8). Catalysed by hypoxanthine phosphoribosyltransferase: hpt (IAR37_01225); xanthine phosphoribosyltransferase: gpt (IAR37_09150).
  Xanthosine 5'-phosphate <=> Xanthosine. Xanthosine 5'-phosphate + H2O <=> Xanthosine + Orthophosphate (R02719, EC 3.1.3.5). Catalysed by 5'/3'-nucleotidase: surE (IAR37_07830), surE (IAR37_22530).
  L-Asparagine <=> L-Aspartate. L-Asparagine + H2O <=> L-Aspartate + Ammonia (R00485, EC 3.5.1.1). Catalysed by L-asparaginase: IAR37_19220; L-asparaginase / beta-aspartyl-peptidase: IAR37_15475.
  Sulfate <=> Adenylyl sulfate. ATP + Sulfate <=> Diphosphate + Adenylyl sulfate (R00529, EC 2.7.7.4). Catalysed by bifunctional enzyme CysN/CysC: cysN (IAR37_03695); sulfate adenylyltransferase subunit 2: cysD (IAR37_03690).
  L-Asparagine <=> L-Aspartate. ATP + L-Aspartate + L-Glutamine + H2O <=> AMP + Diphosphate + L-Asparagine + L-Glutamate (R00578, EC 6.3.5.4). Catalysed by asparagine synthase (glutamine-hydrolysing): IAR37_22100.
  Ethanol <=> Acetaldehyde. Ethanol + NADP+ <=> Acetaldehyde + NADPH + H+ (R00746, EC 1.1.1.2). Catalysed by alcohol dehydrogenase (NADP+): IAR37_18255.
  Ethanol <=> Acetaldehyde. Ethanol + NAD+ <=> Acetaldehyde + NADH + H+ (R00754, EC 1.1.1.1). Catalysed by alcohol dehydrogenase: IAR37_16905; S-(hydroxymethyl)glutathione dehydrogenase / alcohol dehydrogenase: IAR37_03410; alcohol dehydrogenase, propanol-preferring: adhP (IAR37_04090).
  5-Phosphoribosylamine <=> 5-Phospho-alpha-D-ribose 1-diphosphate. 5-Phosphoribosylamine + Diphosphate + L-Glutamate <=> L-Glutamine + 5-Phospho-alpha-D-ribose 1-diphosphate + H2O (R01072, EC 2.4.2.14). Catalysed by amidophosphoribosyltransferase: IAR37_05490.
  L-Leucine <=> 4-Methyl-2-oxopentanoate. L-Leucine + 2-Oxoglutarate <=> 4-Methyl-2-oxopentanoate + L-Glutamate (R01090, EC 2.6.1.42). Catalysed by branched-chain amino acid aminotransferase: IAR37_11480, IAR37_17445.
  Butanoyl-CoA <=> Crotonoyl-CoA. Butanoyl-CoA + FAD <=> FADH2 + Crotonoyl-CoA (R01175, EC 1.3.8.1, 1.3.8.7). Catalysed by butyryl-CoA dehydrogenase: IAR37_15585; acyl-CoA dehydrogenase: IAR37_12050, IAR37_19840.
  alpha-D-Glucose <=> beta-D-Glucose (R01602, EC 5.1.3.3). Catalysed by aldose 1-epimerase: IAR37_07695.
  beta-D-Glucose <=> beta-D-Glucose 6-phosphate. ATP + beta-D-Glucose <=> ADP + beta-D-Glucose 6-phosphate (R01600, EC 2.7.1.2). Catalysed by glucokinase: IAR37_12755.
  Apo-[acyl-carrier protein] <=> Acyl-carrier protein. CoA + Apo-[acyl-carrier protein] <=> Adenosine 3',5'-bisphosphate + Acyl-carrier protein (R01625, EC 2.7.8.7). Catalysed by holo-[acyl-carrier protein] synthase: IAR37_06415.
  alpha-D-Glucose <=> alpha-D-Glucose 6-phosphate. ATP + alpha-D-Glucose <=> ADP + alpha-D-Glucose 6-phosphate (R01786, EC 2.7.1.2). Catalysed by glucokinase: IAR37_12755.
  (S)-3-Hydroxybutanoyl-CoA <=> Acetoacetyl-CoA. (S)-3-Hydroxybutanoyl-CoA + NAD+ <=> Acetoacetyl-CoA + NADH + H+ (R01975, EC 1.1.1.35). Catalysed by 3-hydroxyacyl-CoA dehydrogenase / enoyl-CoA hydratase / 3-hydroxybutyryl-CoA epimerase: IAR37_15995.
  N-Acetylornithine <=> N-Acetyl-L-glutamate 5-semialdehyde. N-Acetylornithine + 2-Oxoglutarate <=> N-Acetyl-L-glutamate 5-semialdehyde + L-Glutamate (R02283, EC 2.6.1.11). Catalysed by acetylornithine/N-succinyldiaminopimelate aminotransferase: IAR37_04645.
  (R,R)-Butane-2,3-diol <=> (R)-Acetoin. (R,R)-Butane-2,3-diol + NAD+ <=> (R)-Acetoin + NADH + H+ (R02946, EC 1.1.1.4). Catalysed by (R,R)-butanediol dehydrogenase / meso-butanediol dehydrogenase / diacetyl reductase: IAR37_18330.
  (S)-3-Hydroxybutanoyl-CoA <=> Crotonoyl-CoA. (S)-3-Hydroxybutanoyl-CoA <=> Crotonoyl-CoA + H2O (R03026, EC 4.2.1.150, 4.2.1.17). Catalysed by enoyl-CoA hydratase: IAR37_02690; short-chain-enoyl-CoA hydratase: IAR37_01890, IAR37_21495; 3-hydroxyacyl-CoA dehydrogenase / enoyl-CoA hydratase / 3-hydroxybutyryl-CoA epimerase: IAR37_15995.
  (S)-2-Methylbutanoyl-CoA <=> 2-Methylbut-2-enoyl-CoA. (S)-2-Methylbutanoyl-CoA + Acceptor <=> 2-Methylbut-2-enoyl-CoA + Reduced acceptor (R03172, EC 1.3.8.1, 1.3.8.7). Catalysed by butyryl-CoA dehydrogenase: IAR37_15585; acyl-CoA dehydrogenase: IAR37_12050, IAR37_19840.
  Links (S)-2-Methylbutanoyl-CoA and CoA. (S)-2-Methylbutanoyl-CoA + Enzyme N6-(dihydrolipoyl)lysine <=> CoA + [Dihydrolipoyllysine-residue (2-methylpropanoyl)transferase] S-(2-methylbutanoyl)dihydrolipoyllysine (R03174, EC 2.3.1.168). Catalysed by 2-oxoisovalerate dehydrogenase E2 component (dihydrolipoyl transacylase): IAR37_18495.
  5-Phosphoribosylamine <=> 5'-Phosphoribosylglycinamide. ATP + 5-Phosphoribosylamine + Glycine <=> ADP + Orthophosphate + 5'-Phosphoribosylglycinamide (R04144, EC 6.3.4.13). Catalysed by phosphoribosylamine---glycine ligase: purD (IAR37_05325).
  5'-Phosphoribosylglycinamide <=> 5'-Phosphoribosyl-N-formylglycinamide. 10-Formyltetrahydrofolate + 5'-Phosphoribosylglycinamide <=> Tetrahydrofolate + 5'-Phosphoribosyl-N-formylglycinamide (R04325, EC 2.1.2.2). Catalysed by phosphoribosylglycinamide formyltransferase 1: IAR37_06675.
  5'-Phosphoribosyl-N-formylglycinamide <=> 2-(Formamido)-N1-(5'-phosphoribosyl)acetamidine. ATP + 5'-Phosphoribosyl-N-formylglycinamide + L-Glutamine + H2O <=> ADP + Orthophosphate + 2-(Formamido)-N1-(5'-phosphoribosyl)acetamidine + L-Glutamate (R04463, EC 6.3.5.3). Catalysed by phosphoribosylformylglycinamidine synthase subunit PurS: purS (IAR37_07615); phosphoribosylformylglycinamidine synthase subunit PurQ / glutaminase: purQ; phosphoribosylformylglycinamidine synthase subunit PurL: purL (IAR37_07585).
  2-(Formamido)-N1-(5'-phosphoribosyl)acetamidine <=> Aminoimidazole ribotide. ATP + 2-(Formamido)-N1-(5'-phosphoribosyl)acetamidine <=> ADP + Orthophosphate + Aminoimidazole ribotide (R04208, EC 6.3.3.1). Catalysed by phosphoribosylformylglycinamidine cyclo-ligase: IAR37_06680.
  Aminoimidazole ribotide <=> 5-Carboxyamino-1-(5-phospho-D-ribosyl)imidazole. ATP + Aminoimidazole ribotide + HCO3- <=> ADP + Orthophosphate + 5-Carboxyamino-1-(5-phospho-D-ribosyl)imidazole (R07404, EC 6.3.4.18). Catalysed by 5-(carboxyamino)imidazole ribonucleotide synthase: IAR37_00395.
  5-Carboxyamino-1-(5-phospho-D-ribosyl)imidazole <=> 1-(5-Phospho-D-ribosyl)-5-amino-4-imidazolecarboxylate (R07405, EC 5.4.99.18). Catalysed by 5-(carboxyamino)imidazole ribonucleotide mutase: purE (IAR37_00390).
  1-(5-Phospho-D-ribosyl)-5-amino-4-imidazolecarboxylate <=> 1-(5'-Phosphoribosyl)-5-amino-4-(N-succinocarboxamide)-imidazole. ATP + 1-(5-Phospho-D-ribosyl)-5-amino-4-imidazolecarboxylate + L-Aspartate <=> ADP + Orthophosphate + 1-(5'-Phosphoribosyl)-5-amino-4-(N-succinocarboxamide)-imidazole (R04591, EC 6.3.2.6). Catalysed by phosphoribosylaminoimidazole-succinocarboxamide synthase: IAR37_07620.
  1-(5'-Phosphoribosyl)-5-amino-4-(N-succinocarboxamide)-imidazole <=> 1-(5'-Phosphoribosyl)-5-amino-4-imidazolecarboxamide. 1-(5'-Phosphoribosyl)-5-amino-4-(N-succinocarboxamide)-imidazole <=> Fumarate + 1-(5'-Phosphoribosyl)-5-amino-4-imidazolecarboxamide (R04559, EC 4.3.2.2). Catalysed by adenylosuccinate lyase: IAR37_07655.
  1-(5'-Phosphoribosyl)-5-amino-4-imidazolecarboxamide <=> 1-(5'-Phosphoribosyl)-5-formamido-4-imidazolecarboxamide. 10-Formyltetrahydrofolate + 1-(5'-Phosphoribosyl)-5-amino-4-imidazolecarboxamide <=> Tetrahydrofolate + 1-(5'-Phosphoribosyl)-5-formamido-4-imidazolecarboxamide (R04560, EC 2.1.2.3). Catalysed by phosphoribosylaminoimidazolecarboxamide formyltransferase / IMP cyclohydrolase: purH.
  (2S,3S)-3-Hydroxy-2-methylbutanoyl-CoA <=> 2-Methylacetoacetyl-CoA. (2S,3S)-3-Hydroxy-2-methylbutanoyl-CoA + NAD+ <=> 2-Methylacetoacetyl-CoA + NADH + H+ (R04203, EC 1.1.1.35). Catalysed by 3-hydroxyacyl-CoA dehydrogenase / enoyl-CoA hydratase / 3-hydroxybutyryl-CoA epimerase: IAR37_15995.
  (2S,3S)-3-Hydroxy-2-methylbutanoyl-CoA <=> 2-Methylbut-2-enoyl-CoA. (2S,3S)-3-Hydroxy-2-methylbutanoyl-CoA <=> 2-Methylbut-2-enoyl-CoA + H2O (R04204, EC 4.2.1.17). Catalysed by enoyl-CoA hydratase: IAR37_02690; 3-hydroxyacyl-CoA dehydrogenase / enoyl-CoA hydratase / 3-hydroxybutyryl-CoA epimerase: IAR37_15995.
  2-Octaprenyl-6-methoxy-1,4-benzoquinone <=> 2-Octaprenyl-3-methyl-6-methoxy-1,4-benzoquinone. 2-Octaprenyl-6-methoxy-1,4-benzoquinone + S-Adenosyl-L-methionine <=> 2-Octaprenyl-3-methyl-6-methoxy-1,4-benzoquinone + S-Adenosyl-L-homocysteine (R04990). Catalysed by demethylmenaquinone methyltransferase / 2-methoxy-6-polyprenyl-1,4-benzoquinol methylase: ubiE.
  2-Octaprenyl-3-methyl-5-hydroxy-6-methoxy-1,4-benzoquinone <=> Ubiquinone-8. 2-Octaprenyl-3-methyl-5-hydroxy-6-methoxy-1,4-benzoquinone + S-Adenosyl-L-methionine <=> Ubiquinone-8 + S-Adenosyl-L-homocysteine (R05614, EC 2.1.1.64). Catalysed by 2-polyprenyl-6-hydroxyphenyl methylase / 3-demethylubiquinone-9 3-methyltransferase: ubiG.
  Ethanol <=> Acetaldehyde. Ethanol + Ubiquinone <=> Acetaldehyde + Ubiquinol (R09479, EC 1.1.5.5). Catalysed by alcohol dehydrogenase (quinone), cytochrome c subunit: IAR37_05785.
  meso-2,3-Butanediol <=> (S)-Acetoin. meso-2,3-Butanediol + NAD+ <=> (S)-Acetoin + NADH + H+ (R10504, EC 1.1.1.-). Catalysed by (R,R)-butanediol dehydrogenase / meso-butanediol dehydrogenase / diacetyl reductase: IAR37_18330.
  UDP-glucose <=> D-Glucose 1-phosphate. UTP + D-Glucose 1-phosphate <=> Diphosphate + UDP-glucose (R00289, EC 2.7.7.9). Catalysed by UTP--glucose-1-phosphate uridylyltransferase: galU (IAR37_14565).
  D-Fructose <=> D-Fructose 6-phosphate. ATP + D-Fructose <=> ADP + D-Fructose 6-phosphate (R00760, EC 2.7.1.4). Catalysed by fructokinase: IAR37_03335.
  UDP-glucose <=> alpha,alpha'-Trehalose 6-phosphate. UDP-glucose + alpha-D-Glucose 6-phosphate <=> UDP + alpha,alpha'-Trehalose 6-phosphate (R02737, EC 2.4.1.15). Catalysed by trehalose 6-phosphate synthase: otsA (IAR37_05960).
  alpha,alpha'-Trehalose 6-phosphate <=> alpha,alpha-Trehalose. alpha,alpha'-Trehalose 6-phosphate + H2O <=> alpha,alpha-Trehalose + Orthophosphate (R02778, EC 3.1.3.12). Catalysed by trehalose 6-phosphate phosphatase: otsB (IAR37_05955).
  (S)-3-Methyl-2-oxopentanoic acid + Enzyme N6-(lipoyl)lysine <=> [Dihydrolipoyllysine-residue (2-methylpropanoyl)transferase] S-(2-methylbutanoyl)dihydrolipoyllysine + CO2 (R04225, EC 1.2.4.4). Catalysed by 2-oxoisovalerate dehydrogenase E1 component subunit alpha: IAR37_18505; 2-oxoisovalerate dehydrogenase E1 component subunit beta: IAR37_18500.
  Prephytoene diphosphate <=> all-trans-Phytoene + Diphosphate (R07270, EC 2.5.1.32). Catalysed by 15-cis-phytoene synthase: IAR37_07865.
  Enzyme N6-(dihydrolipoyl)lysine + NAD+ <=> Enzyme N6-(lipoyl)lysine + NADH + H+ (R07618, EC 1.8.1.4). Catalysed by dihydrolipoyl dehydrogenase: IAR37_01510, lpdA.

[Other genes on the map]
  IAR37_05770: pyruvate, phosphate dikinase [K01006; EC 2.7.9.1]
  plsX (IAR37_06960): phosphate acyltransferase PlsX [K03621; EC 2.3.1.274]
  IAR37_15635: SCP2 domain-containing protein [K24843]

The pathway described above: Biosynthesis of secondary metabolites - Brucella intermedia
KEGG pathway oin01110

[Modules complete in this genome]
  Valine/isoleucine biosynthesis, pyruvate => valine / 2-oxobutanoate => isoleucine (M00019)
  Cysteine biosynthesis, serine => cysteine (M00021)
  Shikimate pathway, phosphoenolpyruvate + erythrose-4P => chorismate (M00022)
  Tryptophan biosynthesis, chorismate => tryptophan (M00023)
  Histidine biosynthesis, PRPP => histidine (M00026)
  Glyoxylate cycle (M00012)
  Threonine biosynthesis, aspartate => homoserine => threonine (M00018)
  Leucine biosynthesis, 2-oxoisovalerate => 2-oxoisocaproate (M00432)
  dTDP-L-Rha biosynthesis, Glc-1P => dTDP-L-Rha (M00793)
